Cardiolipin Biosynthesis CL(16:1(9Z)/18:1(9Z)/16:1(9Z)/14:0) (SMP0669398)

Organism: Escherichia coli (strain SMS-3-5 / SECEC)
Category: Metabolite Pathway / Metabolic
Propagated by homology from SMP0641495

Description
Phospholipids are membrane components in E. coli. The major phospholipids of E. coli are phosphatidylethanolamine, phosphatidylglycerol, and cardiolipin. All phospholipids contain sn-glycerol-3-phosphate esterified with fatty acids at the sn-1 and sn-2 positions. The reaction starts from a glycerone phosphate (dihydroxyacetone phosphate) produced in glycolysis. The glycerone phosphate is transformed into an sn-glycerol 3-phosphate (glycerol 3 phosphate) by NADPH-driven glycerol-3-phosphate dehydrogenase. sn-Glycerol 3-phosphate is transformed to a 1-acyl-sn-glycerol 3-phosphate (lysophosphatidic acid). This can be achieved by an sn-glycerol-3-phosphate acyltransferase that interacts either with a long-chain acyl-CoA or with an acyl-[acp]. The 1-acyl-sn-glycerol 3-phosphate is transformed into a 1,2-diacyl-sn-glycerol 3-phosphate (phosphatidic acid) through a 1-acylglycerol-3-phosphate O-acyltransferase. This compound is then converted into a CPD-diacylglycerol through a CTP phosphatidate cytididyltransferase. CPD-diacylglycerol can be transformed either into an L-1-phosphatidylserine or an L-1-phosphatidylglycerol-phosphate through a phosphatidylserine synthase or a phosphatidylglycerophosphate synthase, respectively. The L-1-phosphatidylserine transforms into L-1-phosphatidylethanolamine through a phosphatidylserine decarboxylase. On the other hand, L-1-phosphatidylglycerol-phosphate gets transformed into an L-1-phosphatidyl-glycerol through a phosphatidylglycerophosphatase. These 2 products combine to produce a cardiolipin and an ethanolamine. The L-1 phosphatidyl-glycerol can also interact with cardiolipin synthase resulting in a glycerol and a cardiolipin.

References
PMID 18708504